KBase model GCF_000024925.1: Valine, leucine and isoleucine degradation
Organism: Sanguibacter keddieii DSM 10542
10 reactions and 6 genes.
The model file names no subsystems; reactions are grouped by the subsystem or pathway that their identifiers have in BiGG, VMH, KEGG or MetaCyc, so a group may be only a fragment of its pathway.

reaction | equation | compartment | EC | gene rule | PMID
rxn02933_c0: (2S,3S)-3-hydroxy-2-methylbutanoyl-CoA:NAD+ oxidoreductase | NAD + 2-methyl-3-hydroxy-butyryl-CoA <-> NADH + H+ + 2-Methylacetoacetyl-CoA | cytosol | 1.1.1.178, 1.1.1.35 | SKED_RS08015 | -
rxn00676_c0: acetyl-CoA:propanoyl-CoA 2-C-acetyltransferase | Acetyl-CoA + Propionyl-CoA <-> CoA + 2-Methylacetoacetyl-CoA | cytosol | 2.3.1.16, 2.3.1.9 | SKED_RS08020 and SKED_RS17165 | -
rxn01925_c0: 2-methylpropanoyl-CoA:enzyme N6-(dihydrolipoyl)lysine S-(2-methylpropanoyl)transferase | Dihydrolipoamide + Isobutyryl-CoA <-> CoA + S-(2-Methylpropionyl)-dihydrolipoamide | cytosol | 2.3.1.168 | SKED_RS07565 | -
rxn01575_c0: L-Isoleucine:2-oxoglutarate aminotransferase | 2-Oxoglutarate + L-Isoleucine <-> L-Glutamate + 3MOP | cytosol | 2.6.1.42 | SKED_RS05280 | -
rxn00903_c0: L-Valine:2-oxoglutarate aminotransferase | 2-Oxoglutarate + L-Valine <-> L-Glutamate + 3-Methyl-2-oxobutanoate | cytosol | 2.6.1.42, 2.6.1.6 | SKED_RS05280 | -
rxn00806_c0: L-Leucine:2-oxoglutarate aminotransferase | 2-Oxoglutarate + L-Leucine <-> L-Glutamate + 4MOP | cytosol | 2.6.1.42, 2.6.1.6, 2.6.1.67 | SKED_RS05280 | -
rxn02949_c0: (S)-3-Hydroxyisobutyryl-CoA hydro-lyase | H2O + Methacrylyl-CoA <-> (S)-3-Hydroxyisobutyryl-CoA | cytosol | 4.2.1.17 | SKED_RS03970 and SKED_RS08015 | -
rxn02934_c0: (2S,3S)-3-Hydroxy-2-methylbutanoyl-CoA hydro-liase | 2-methyl-3-hydroxy-butyryl-CoA <-> H2O + Tiglyl-CoA | cytosol | 4.2.1.17 | SKED_RS03970 and SKED_RS08015 | -
rxn06586_c0: 3-methylbutanoyl-CoA:enzyme N6-(dihydrolipoyl)lysine S-(3-methylbutanoyl)transferase | Dihydrolipoamide + Isovaleryl-CoA <-> CoA + S-(3-Methylbutanoyl)-dihydrolipoamide-E | cytosol | 2.3.1.168 | SKED_RS07565 | -
rxn06335_c0: (S)-2-methylbutanoyl-CoA:enzyme N6-(dihydrolipoyl)lysine S-(2-methylbutanoyl)transferase | Dihydrolipoamide + 2-Methylbutyryl-CoA <-> CoA + S-(2-Methylbutanoyl)-dihydrolipoamide-E | cytosol | 2.3.1.168 | SKED_RS07565 | -